Valine, leucine, and isoleucine metabolism in an organism or community that the file does not name
Subsystem of E. coli iJR904 (bioasp/meneco-pp), a genome-scale metabolic model of an organism or community that the file does not name. It holds 14 reactions.
The model file names no subsystems; reactions are grouped by the subsystem or pathway that their identifiers have in BiGG, VMH, KEGG or MetaCyc, so a group may be only a fragment of its pathway.

1. Dihydroxy-acid dehydratase (2,3-dihydroxy-3-methylbutanoate) (DHAD1), EC 4.2.1.9
   (R)-2,3-Dihydroxy-3-methylbutanoate -> H2O + 3-Methyl-2-oxobutanoate  (cytosol)

2. 2-isopropylmalate synthase (IPPS), EC 2.3.3.13
   3-Methyl-2-oxobutanoate + Acetyl-CoA + H2O -> H+ + 3-Carboxy-3-hydroxy-4-methylpentanoate + Coenzyme A  (cytosol)

3. 2-isopropylmalate hydratase (IPPMIb), EC 4.2.1.33
   2-Isopropylmaleate + H2O <-> 3-Carboxy-3-hydroxy-4-methylpentanoate  (cytosol)

4. Valine transaminase (VALTA), EC 2.6.1.42, 2.6.1.6
   2-Oxoglutarate + val-L <-> glu-L + 3-Methyl-2-oxobutanoate  (cytosol)

5. Valine-pyruvate aminotransferase (VPAMTr), EC 2.6.1.66
   3-Methyl-2-oxobutanoate + ala-L <-> Pyruvate + val-L  (cytosol)

6. 2-aceto-2-hydroxybutanoate synthase (ACHBS), EC 2.2.1.6
   2-Oxobutanoate + H+ + Pyruvate -> CO2 + (S)-2-Aceto-2-hydroxybutanoate  (cytosol)

7. Acetolactate synthase (ACLS), EC 2.2.1.6
   H+ + 2 Pyruvate -> CO2 + (S)-2-Acetolactate  (cytosol)

8. Ketol-acid reductoisomerase (2,3-dihydroxy-3-methylbutanoate) (KARA1), EC 1.1.1.383, 1.1.1.86
   (R)-2,3-Dihydroxy-3-methylbutanoate + Nicotinamide adenine dinucleotide phosphate <-> H+ + Nicotinamide adenine dinucleotide phosphate - reduced + (S)-2-Acetolactate  (cytosol)

9. Isoleucine transaminase (ILETA), EC 2.6.1.42
   2-Oxoglutarate + ile-L <-> glu-L + (S)-3-Methyl-2-oxopentanoate  (cytosol)

10. Leucine transaminase (irreversible) (LEUTAi), EC 2.6.1.42, 2.6.1.6, 2.6.1.67
   4-Methyl-2-oxopentanoate + glu-L -> leu-L + 2-Oxoglutarate  (cytosol)

11. 3-isopropylmalate dehydrogenase (IPMD), EC 1.1.1.85
   3-Carboxy-2-hydroxy-4-methylpentanoate + Nicotinamide adenine dinucleotide -> H+ + 3-Carboxy-4-methyl-2-oxopentanoate + Nicotinamide adenine dinucleotide - reduced  (cytosol)

12. 2-Oxo-4-methyl-3-carboxypentanoate decarboxylation (OMCDC), EC 1.1.1.85
   3-Carboxy-4-methyl-2-oxopentanoate + H+ -> CO2 + 4-Methyl-2-oxopentanoate  (cytosol)

13. 3-isopropylmalate dehydratase (IPPMIa), EC 4.2.1.33
   3-Carboxy-2-hydroxy-4-methylpentanoate <-> 2-Isopropylmaleate + H2O  (cytosol)

14. L-threonine deaminase (THRD_L), EC 4.3.1.19
   thr-L -> Ammonium + 2-Oxobutanoate  (cytosol)